28152.31 (emmamglass/ProbioticsAndWomensHealth): Primary bile acid biosynthesis
Organism: Yersinia kristensenii
4 reactions and 1 gene.
The model file names no subsystems; reactions are grouped by the subsystem or pathway that their identifiers have in BiGG, VMH, KEGG or MetaCyc, so a group may be only a fragment of its pathway.
The model names genes by KEGG entries, such as mmed:Mame_02196. These are probably homologs, not this organism's own genes.

1. Glycochenodeoxycholate amidohydrolase, EC 3.5.1.24
   Glycochenodeoxycholate + H2O <=> Chenodiol + Glycine  (cytosol)
   Genes: mmed:Mame_02196

2. Glycocholate amidohydrolase, EC 3.5.1.24
   Glycocholate + H2O <=> Cholate + Glycine  (cytosol)
   Genes: mmed:Mame_02196

3. Taurocholate amidohydrolase, EC 3.5.1.24
   Taurocholate + H2O <=> Taurine + Cholate  (cytosol)
   Genes: mmed:Mame_02196

4. chenodeoxycholoyltaurine amidohydrolase, EC 3.5.1.24, 3.5.1.74
   Taurochenodeoxycholate + H2O <=> Taurine + Chenodiol  (cytosol)
   Genes: mmed:Mame_02196